# Cardiolipin Biosynthesis CL(20:4(5Z,8Z,11Z,14Z)/22:5(7Z,10Z,13Z,16Z,19Z)/22:6(4Z,7Z,10Z,13Z,16Z,19Z)/20:4(5Z,8Z,11Z,14Z)) (SMP0079985, PW081001)

Organism: Bos taurus
Category: Metabolic

## Reactions and transport
1. NADH + Dihydroxyacetone phosphate + Hydrogen Ion => NAD + Glycerol 3-phosphate; catalysed by Glycerol-3-phosphate dehydrogenase [NAD(+)], cytoplasmic (GPD1)
2. Arachidonyl-CoA + Glycerol 3-phosphate => Coenzyme A + LPA(20:4(5Z,8Z,11Z,14Z)/0:0); catalysed by Dihydroxyacetone phosphate acyltransferase (GNPAT)
3. Clupanodonoyl-CoA + LPA(20:4(5Z,8Z,11Z,14Z)/0:0) => Coenzyme A + PA(20:4(5Z,8Z,11Z,14Z)/22:5(7Z,10Z,13Z,16Z,19Z)); catalysed by 1-acyl-sn-glycerol-3-phosphate acyltransferase delta (AGPAT4)
4. Transport: PA(20:4(5Z,8Z,11Z,14Z)/22:5(7Z,10Z,13Z,16Z,19Z)) [Mitochondrial Outer Membrane] => PA(20:4(5Z,8Z,11Z,14Z)/22:5(7Z,10Z,13Z,16Z,19Z)) [Mitochondrial Inner Membrane]
5. Cytidine triphosphate + PA(20:4(5Z,8Z,11Z,14Z)/22:5(7Z,10Z,13Z,16Z,19Z)) => CDP-DG(20:4(5Z,8Z,11Z,14Z)/22:5(7Z,10Z,13Z,16Z,19Z)) + Pyrophosphate; catalysed by Phosphatidate cytidylyltransferase 2 (CDS2); EC 2.7.7.41
6. CDP-DG(20:4(5Z,8Z,11Z,14Z)/22:5(7Z,10Z,13Z,16Z,19Z)) + Glycerol 3-phosphate => Cytidine monophosphate + PGP(20:4(5Z,8Z,11Z,14Z)/22:5(7Z,10Z,13Z,16Z,19Z)); catalysed by CDP-diacylglycerol--glycerol-3-phosphate 3-phosphatidyltransferase, mitochondrial (PGS1); EC 2.7.8.5
7. PGP(20:4(5Z,8Z,11Z,14Z)/22:5(7Z,10Z,13Z,16Z,19Z)) + Water => PG(20:4(5Z,8Z,11Z,14Z)/22:5(7Z,10Z,13Z,16Z,19Z)) + Phosphate; catalysed by Protein tyrosine phosphatase, mitochondrial 1 (PTPMT1)
8. PG(20:4(5Z,8Z,11Z,14Z)/22:5(7Z,10Z,13Z,16Z,19Z)) + CDP-DG(22:6(4Z,7Z,10Z,13Z,16Z,19Z)/20:4(5Z,8Z,11Z,14Z)) => Cytidine monophosphate + CL(20:4(5Z,8Z,11Z,14Z)/22:5(7Z,10Z,13Z,16Z,19Z)/22:6(4Z,7Z,10Z,13Z,16Z,19Z)/20:4(5Z,8Z,11Z,14Z)); catalysed by CRLS1 protein (CRLS1)

## Linked pathways
Glycolysis via Dihydroxyacetone phosphate

## Proteins
Glycerol-3-phosphate dehydrogenase [NAD(+)], cytoplasmic (GPD1, Q5EA88); Phosphatidate cytidylyltransferase 2 (CDS2, A0JNC1); Dihydroxyacetone phosphate acyltransferase (GNPAT, A4IF87); CDP-diacylglycerol--glycerol-3-phosphate 3-phosphatidyltransferase, mitochondrial (PGS1, Q2KJ28); CRLS1 protein (CRLS1, A5PJS7); Protein tyrosine phosphatase, mitochondrial 1 (PTPMT1, Q2NKZ7); 1-acyl-sn-glycerol-3-phosphate acyltransferase delta (AGPAT4, Q5E9R2)

## Metabolites
Arachidonyl-CoA; CDP-DG(20:4(5Z,8Z,11Z,14Z)/22:5(7Z,10Z,13Z,16Z,19Z)); CDP-DG(22:6(4Z,7Z,10Z,13Z,16Z,19Z)/20:4(5Z,8Z,11Z,14Z)); CL(20:4(5Z,8Z,11Z,14Z)/22:5(7Z,10Z,13Z,16Z,19Z)/22:6(4Z,7Z,10Z,13Z,16Z,19Z)/20:4(5Z,8Z,11Z,14Z)); Clupanodonoyl-CoA; Coenzyme A; Cytidine monophosphate; Cytidine triphosphate; Dihydroxyacetone phosphate; Glycerol 3-phosphate; Hydrogen Ion; LPA(20:4(5Z,8Z,11Z,14Z)/0:0); NAD; NADH; PA(20:4(5Z,8Z,11Z,14Z)/22:5(7Z,10Z,13Z,16Z,19Z)); PG(20:4(5Z,8Z,11Z,14Z)/22:5(7Z,10Z,13Z,16Z,19Z)); PGP(20:4(5Z,8Z,11Z,14Z)/22:5(7Z,10Z,13Z,16Z,19Z)); Phosphate; Pyrophosphate; Water

## Summary
Cardiolipin (CL) is an important component of the inner mitochondrial membrane where it constitutes about 20% of the total lipid composition. It is essential for the optimal function of numerous enzymes that are involved in mitochondrial energy metabolism. (Wikipedia) Cardiolipin biosynthesis occurs mainly in the mitochondria, but there also exists an alternative synthesis route for CDP-diacylglycerol that takes place in the endoplasmic reticulum. This second route may supplement this pathway. All membrane-localized enzymes are coloured dark green in the image. First, dihydroxyacetone phosphate (or glycerone phosphate) from glycolysis is used by the cytosolic enzyme glycerol-3-phosphate dehydrogenase [NAD(+)] to synthesize sn-glycerol 3-phosphate. Second, the mitochondrial outer membrane enzyme glycerol-3-phosphate acyltransferase esterifies an acyl-group to the sn-1 position of sn-glycerol 3-phosphate to form 1-acyl-sn-glycerol 3-phosphate (lysophosphatidic acid or LPA). Third, the enzyme 1-acyl-sn-glycerol-3-phosphate acyltransferase converts LPA into phosphatidic acid (PA or 1,2-diacyl-sn-glycerol 3-phosphate) by esterifying an acyl-group to the sn-2 position of the glycerol backbone. PA is then transferred to the inner mitochondrial membrane to continue cardiolipin synthesis. Fourth, magnesium-dependent phosphatidate cytidylyltransferase catalyzes the conversion of PA into CDP-diacylglycerol. Fifth, CDP-diacylglycerol--glycerol-3-phosphate 3-phosphatidyltransferase synthesizes phosphatidylglycerophosphate (PGP). Sixth, phosphatidylglycerophosphatase and protein-tyrosine phosphatase dephosphorylates PGP to form phosphatidylglycerol (PG). Last, cardiolipin synthase catalyzes the synthesis of cardiolipin by transferring a phosphatidyl group from a second CDP-diacylglycerol to PG. It requires a divalent metal cation cofactor.